# Pentose phosphate pathway - Corynebacterium urealyticum DSM 7109
KEGG pathway cur00030
Organism: Corynebacterium urealyticum DSM 7109 (Prokaryotes > Bacteria > Actinomycetota > Corynebacterium)
The steps and any description are KEGG's general ones. This genome's genes are matched to them by orthology.
Class: Metabolism > Carbohydrate metabolism

Pentose phosphate pathway (Pentose phosphate cycle) (module M00004, complete in this genome):
1. beta-D-Glucose 6-phosphate => D-Glucono-1,5-lactone 6-phosphate. beta-D-Glucose 6-phosphate + NADP+ <=> D-Glucono-1,5-lactone 6-phosphate + NADPH + H+ (R02736, EC 1.1.1.363, 1.1.1.49). Catalysed by glucose-6-phosphate 1-dehydrogenase: cu0997. Alternatively: beta-D-Glucose 6-phosphate + NAD+ <=> D-Glucono-1,5-lactone 6-phosphate + NADH + H+ (R10907, EC 1.1.1.363). Catalysed by glucose-6-phosphate 1-dehydrogenase: cu0997.
2. D-Glucono-1,5-lactone 6-phosphate => 6-Phospho-D-gluconate. D-Glucono-1,5-lactone 6-phosphate + H2O <=> 6-Phospho-D-gluconate (R02035, EC 3.1.1.31). Catalysed by 6-phosphogluconolactonase: cu0995.
3. 6-Phospho-D-gluconate => D-Ribulose 5-phosphate. 6-Phospho-D-gluconate + NADP+ <=> D-Ribulose 5-phosphate + CO2 + NADPH + H+ (R01528, EC 1.1.1.44). Catalysed by 6-phosphogluconate dehydrogenase: cu1065. Alternatively: 6-Phospho-D-gluconate + NAD+ <=> D-Ribulose 5-phosphate + CO2 + NADH + H+ (R10221, EC 1.1.1.343). Catalysed by 6-phosphogluconate dehydrogenase: cu1065.
4. D-Ribulose 5-phosphate <=> D-Xylulose 5-phosphate (R01529, EC 5.1.3.1). Catalysed by ribulose-phosphate 3-epimerase: cu0980.
5. From the product of step 3: D-Ribulose 5-phosphate <=> D-Ribose 5-phosphate. D-Ribose 5-phosphate <=> D-Ribulose 5-phosphate (R01056, EC 5.3.1.6). Catalysed by ribose 5-phosphate isomerase B: cu1382.
6. D-Ribose 5-phosphate + D-Xylulose 5-phosphate <=> Sedoheptulose 7-phosphate + D-Glyceraldehyde 3-phosphate. Sedoheptulose 7-phosphate + D-Glyceraldehyde 3-phosphate <=> D-Ribose 5-phosphate + D-Xylulose 5-phosphate (R01641, EC 2.2.1.1). Catalysed by transketolase: cu0999.
7. Sedoheptulose 7-phosphate + D-Glyceraldehyde 3-phosphate <=> D-Erythrose 4-phosphate + D-Fructose 6-phosphate (R08575, EC 2.2.1.2). Catalysed by transaldolase: cu0998.
8. D-Erythrose 4-phosphate + D-Xylulose 5-phosphate <=> D-Fructose 6-phosphate + D-Glyceraldehyde 3-phosphate. D-Fructose 6-phosphate + D-Glyceraldehyde 3-phosphate <=> D-Erythrose 4-phosphate + D-Xylulose 5-phosphate (R01067, EC 2.2.1.1). Catalysed by transketolase: cu0999.
9. D-Fructose 6-phosphate <=> alpha-D-Glucose 6-phosphate. alpha-D-Glucose 6-phosphate <=> D-Fructose 6-phosphate (R13199, EC 5.3.1.9). Catalysed by glucose-6-phosphate isomerase: cu1511.
10. alpha-D-Glucose 6-phosphate <=> beta-D-Glucose 6-phosphate (R02739, EC 5.3.1.9). Catalysed by glucose-6-phosphate isomerase: cu1511.

Formaldehyde assimilation, ribulose monophosphate pathway (module M00345, partly present):
1. D-Ribulose 5-phosphate + Formaldehyde <=> D-arabino-Hex-3-ulose 6-phosphate. Reaction R05338. No gene is listed for this step.
2. D-arabino-Hex-3-ulose 6-phosphate <=> D-Fructose 6-phosphate. Reaction R05339. No gene is listed for this step.
3. D-Fructose 6-phosphate => D-Fructose 1,6-bisphosphate. ATP + D-Fructose 6-phosphate <=> ADP + D-Fructose 1,6-bisphosphate (R00756, EC 2.7.1.11). Catalysed by ATP-dependent phosphofructokinase / diphosphate-dependent phosphofructokinase: cu0738.
4. D-Fructose 1,6-bisphosphate <=> D-Glyceraldehyde 3-phosphate. D-Fructose 1,6-bisphosphate <=> Glycerone phosphate + D-Glyceraldehyde 3-phosphate (R01068, EC 4.1.2.13). Catalysed by fructose-bisphosphate aldolase, class II: cu1785.

Further reactions:
  D-Ribose 5-phosphate <=> 5-Phospho-alpha-D-ribose 1-diphosphate. ATP + D-Ribose 5-phosphate <=> AMP + 5-Phospho-alpha-D-ribose 1-diphosphate (R01049, EC 2.7.6.1). Catalysed by ribose-phosphate pyrophosphokinase: cu0581.
  D-Fructose 6-phosphate <=> D-Fructose 1,6-bisphosphate. Diphosphate + D-Fructose 6-phosphate <=> Orthophosphate + D-Fructose 1,6-bisphosphate (R00764, EC 2.7.1.90). Catalysed by ATP-dependent phosphofructokinase / diphosphate-dependent phosphofructokinase: cu0738.
  D-Fructose 1,6-bisphosphate => D-Fructose 6-phosphate. D-Fructose 1,6-bisphosphate + H2O <=> D-Fructose 6-phosphate + Orthophosphate (R00762, EC 3.1.3.11). Catalysed by fructose-1,6-bisphosphatase II: cu0614.
  alpha-D-Glucose 6-phosphate <=> beta-D-Fructose 6-phosphate (R02740, EC 5.3.1.9). Catalysed by glucose-6-phosphate isomerase: cu1511.
  D-Gluconic acid => 6-Phospho-D-gluconate. ATP + D-Gluconic acid <=> ADP + 6-Phospho-D-gluconate (R01737, EC 2.7.1.12). Catalysed by gluconokinase: cu1607.
  D-Ribose <=> D-Ribose 5-phosphate. ATP + D-Ribose <=> ADP + D-Ribose 5-phosphate (R01051, EC 2.7.1.15). Catalysed by ribokinase: cu2002.
  2-Deoxy-D-ribose 5-phosphate <=> D-Glyceraldehyde 3-phosphate. 2-Deoxy-D-ribose 5-phosphate <=> D-Glyceraldehyde 3-phosphate + Acetaldehyde (R01066, EC 4.1.2.4). Catalysed by deoxyribose-phosphate aldolase: cu0207.
  Deoxyribose <=> 2-Deoxy-D-ribose 5-phosphate. 2-Deoxy-D-ribose 5-phosphate + ADP <=> Deoxyribose + ATP (R02750, EC 2.7.1.15). Catalysed by ribokinase: cu2002.

Modules complete in this genome:
  Pentose phosphate pathway (Pentose phosphate cycle) (M00004)
  PRPP biosynthesis, ribose-5P => PRPP (M00005)
  Pentose phosphate pathway, oxidative phase, glucose-6P => ribulose-5P (M00006)
  Pentose phosphate pathway, non-oxidative phase, fructose-6P => ribose-5P (M00007)
